Biotin metabolism in Alkaliphilus oremlandii (strain OhILAs)
Subsystem of Path2Models BMID000000140821, a genome-scale metabolic model of Alkaliphilus oremlandii (strain OhILAs). It holds 11 reactions and 10 genes.
The model assigns no subsystems; reactions are grouped by the KEGG pathway of their KEGG reaction, so a group may be only a fragment of its pathway. Arrows are two-way because the pipeline did not curate directions.

1. Biotinyl-5'-AMP:apo-[carboxylase] ligase (AMP-forming) (MNXR48741_i), EC 6.3.4.10, 6.3.4.11, 6.3.4.15, 6.3.4.9
   H(+) + AMP + Holo-[carboxylase] ⇌ biotinyl-5'-AMP + Apo-[carboxylase]  (intracellular)
   Genes: Clos_0444

2. biotin:CoA ligase (AMP-forming) (MNXR934_i), EC 6.2.1.11, 6.3.4.10, 6.3.4.11, 6.3.4.15, 6.3.4.9
   H(+) + ATP + biotin ⇌ diphosphate(3-) + biotinyl-5'-AMP  (intracellular)
   Genes: Clos_0444

3. dethiobiotin:sulfur sulfurtransferase (MNXR59220_i), EC 2.8.1.6
   2 H(+) + dethiobiotin(1-) + 2 S-adenosyl-L-methionine + 2 e(-) + a sulfur acceptor ⇌ biotin + 2 5'-deoxyadenosine + 2 L-methionine zwitterion  (intracellular)
   Genes: Clos_0217 or Clos_0991

4. 3-hydroxyglutaryl-[acp]-methyl-ester:NADP+ oxidoreductase (MNXR61368_i), EC 1.1.1.100
   H(+) + NADPH + 3-Ketoglutaryl-[acp] methyl ester ⇌ NADP(+) + 3-Hydroxyglutaryl-[acp] methyl ester  (intracellular)
   Genes: Clos_0089 or Clos_0257 or Clos_1455 or Clos_2696

5. 3-hydroxyglutaryl-[acp]-methyl-ester hydro-lyase (MNXR61369_i), EC 4.2.1.59
   H2O + Enoylglutaryl-[acp] methyl ester ⇌ 3-Hydroxyglutaryl-[acp] methyl ester  (intracellular)
   Genes: Clos_2536

6. 3-hydroxypimeloyl-[acp]-methyl-ester:NADP+ oxidoreductase (MNXR61372_i), EC 1.1.1.100
   H(+) + NADPH + 3-Ketopimeloyl-[acp] methyl ester ⇌ NADP(+) + 3-Hydroxypimeloyl-[acp] methyl ester  (intracellular)
   Genes: Clos_0089 or Clos_0257 or Clos_1455 or Clos_2696

7. 3-hydroxypimeloyl-[acp]-methyl-ester hydro-lyase (MNXR61373_i), EC 4.2.1.59
   H2O + Enoylpimeloyl-[acp] methyl ester ⇌ 3-Hydroxypimeloyl-[acp] methyl ester  (intracellular)
   Genes: Clos_2536

8. S-Adenosyl-L-methionine:8-amino-7-oxononanoate aminotransferase (MNXR700_i), EC 2.6.1.62
   8-amino-7-oxononanoic acid zwitterion + S-adenosyl-L-methionine ⇌ 7,8-diaminononanoate cation + S-adenosyl-4-methylthio-2-oxobutanoate  (intracellular)
   Genes: MetaCyc_GHBG_2480_MONOMER

9. 7,8-Diaminononanoate:carbon-dioxide cyclo-ligase (MNXR1455_i), EC 6.3.3.3
   3 H(+) + dethiobiotin(1-) + ADP + phosphate ⇌ 7,8-diaminononanoate cation + CO(2) + ATP  (intracellular)

10. glutaryl-[acp]-methyl-ester:malonyl-[acyl-carrier protein] C-acyltransferase (decarboxylating) (MNXR61371_i), EC 2.3.1.179, 2.3.1.41
   CO(2) + holo-[acyl-carrier protein] + 3-Ketopimeloyl-[acp] methyl ester ⇌ carboxyacetyl-[acyl-carrier protein] + Glutaryl-[acp] methyl ester  (intracellular)
   Genes: Clos_1457

11. malonyl-[acyl-carrier protein]-methyl-ester:malonyl-[acyl-carrier protein] C-acyltransferase (MNXR61367_i), EC 2.3.1.179, 2.3.1.41
   CO(2) + holo-[acyl-carrier protein] + 3-Ketoglutaryl-[acp] methyl ester ⇌ carboxyacetyl-[acyl-carrier protein] + Malonyl-[acp] methyl ester  (intracellular)
   Genes: Clos_1457